Cysteine Metabolism in an organism or community that the file does not name
Subsystem of P1_H3 (Mvgnu/glyclact), a genome-scale metabolic model of an organism or community that the file does not name. It holds 14 reactions and 22 genes.
The model file names no subsystems; reactions are grouped by the subsystem or pathway that their identifiers have in BiGG, VMH, KEGG or MetaCyc, so a group may be only a fragment of its pathway.

- Adenosine 5'-phosphosulfate + ATP => ADP + H+ + 3'-Phosphoadenylyl sulfate in the cytosol. Adenylyl-sulfate kinase (EC 2.7.1.25), encoded by PNJCJDOM_02104.
- 3'-Phosphoadenylyl sulfate + Reduced thioredoxin => 2 H+ + Adenosine 3',5'-bisphosphate + Sulfite + Oxidized thioredoxin in the cytosol. Phosphoadenylyl-sulfate reductase (thioredoxin) (EC 1.8.4.8), encoded by PNJCJDOM_01059 or PNJCJDOM_02106 or PNJCJDOM_02598 or PNJCJDOM_03091 or PNJCJDOM_04976.
- Cys Gly + H2O => L-Cysteine + Glycine in the cytosol. Alanyl aminopeptidase (cys-gly) (EC 3.4.11.1, 3.4.11.2, 3.4.11.23, 3.4.13.-, 3.4.13.18), encoded by PNJCJDOM_01444 or PNJCJDOM_02784 or PNJCJDOM_02847 or PNJCJDOM_03029 or PNJCJDOM_03684 or (PNJCJDOM_03264 and PNJCJDOM_03886).
- L-Cysteine + H2O => Hydrogen sulfide + Ammonium + Pyruvate in the cytosol. Cysteine Desulfhydrase (EC 4.4.1.1, 4.4.1.28, 4.4.1.8), encoded by PNJCJDOM_00072 or PNJCJDOM_04840 or PNJCJDOM_05453.
- O-Acetyl-L-serine + Hydrogen sulfide => Acetate + L-Cysteine + H+ in the cytosol. Cysteine synthase (EC 2.5.1.47, 2.5.1.65), encoded by PNJCJDOM_00787.
- L-Cysteine <=> L-Alanine + Sulfur in the cytosol. Cysteine desulfurase, encoded by PNJCJDOM_02784.
- 2-Oxoglutarate + L-Cysteine => L-Glutamate + Mercaptopyruvate in the cytosol. Cysteine transaminase (EC 2.6.1.1, 2.6.1.3), no gene assigned.
- Hydrogen cyanide + Mercaptopyruvate => H+ + Pyruvate + Thiocyanate in the cytosol. 3-mercaptopyruvate sulfurtransferase (EC 2.8.1.2), encoded by PNJCJDOM_01808.
- O-Acetyl-L-serine + Hydrogen sulfide => Acetate + L-Cysteine + H+ in the cytosol. Cysteine synthase (EC 2.5.1.47, 2.5.1.65), encoded by PNJCJDOM_04352.
- D-Cysteine + H2O => Hydrogen sulfide + Ammonium + Pyruvate in the cytosol. D-cysteine desulfhydrase (EC 4.4.1.15), encoded by PNJCJDOM_00072.
- Acetyl-CoA + L-Serine <=> O-Acetyl-L-serine + Coenzyme A in the cytosol. Serine O-acetyltransferase (EC 2.3.1.30), encoded by PNJCJDOM_03842 or PNJCJDOM_04885.
- O-Acetyl-L-serine + Reduced thioredoxin + Thiosulfate => Acetate + L-Cysteine + H+ + Sulfite + Oxidized thioredoxin in the cytosol. Cysteine synthase  Thiosulfate (EC 2.5.1.47, 2.5.1.49, 4.2.99.8), encoded by PNJCJDOM_04352.
- O-Acetyl-L-serine + Thiosulfate => Acetate + S-Sulfo-L-cysteine in the cytosol. O-acetyl-L-serine sulfhydrylase (EC 2.5.1.47), encoded by PNJCJDOM_02906 or PNJCJDOM_04352.
- 2 Reduced glutathione + S-Sulfo-L-cysteine => L-Cysteine + Oxidized glutathione + H+ + Sulfite in the cytosol. S-sulfo-L-cysteine sulfite lyase, no gene assigned.